Inositol phosphate metabolism in an organism or community that the file does not name
Subsystem of SRR9205598.asm1 (Gibbons-Lab/2021_microbiome_course_data), a genome-scale metabolic model of an organism or community that the file does not name. It holds 3 reactions and 3 genes.
The model file names no subsystems; reactions are grouped by the subsystem or pathway that their identifiers have in BiGG, VMH, KEGG or MetaCyc, so a group may be only a fragment of its pathway.

1. Myo Inositol 1 phosphate synthase, EC 5.5.1.4
   D-Glucose 6-phosphate → 1D-myo-Inositol 1-phosphate  (cytosol)
   Genes: k141_117_140 or k141_8_35

2. 1D-myo-inositol-3-phosphate lyase (isomerizing), EC 5.5.1.4
   D-Glucose 6-phosphate ⇌ 1D-myo-Inositol 3-phosphate  (cytosol)
   Genes: k141_117_140

3. 1D-myo-Inositol 3-phosphate phosphohydrolase, EC 3.1.3.25
   H2O + 1D-myo-Inositol 3-phosphate → Myo-Inositol + Phosphate  (cytosol)
   Genes: k141_108_42